KB18 (AGStecher/OMM12-Resource): L-ornithine biosynthesis II
Organism: Acutalibacter muris
3 reactions and 2 genes.

1. ATP:L-glutamate 5-phosphotransferase (rxn00179_c0), EC 2.7.2.11
   ATP + L-Glutamate <-> ADP + L-Glutamyl 5-phosphate  (cytosol)
   Genes: QQR29629_1
   KEGG R00239; MetaNetX MNXR100277

2. L-glutamate-5-semialdehyde:NADP+ 5-oxidoreductase (phosphorylating) (rxn02373_c0), EC 1.2.1.41
   H+ + NADPH + L-Glutamyl 5-phosphate -> Phosphate + NADP + L-Glutamate5-semialdehyde  (cytosol)
   Genes: QQR29628_1
   KEGG R03313; MetaNetX MNXR99896

3. (S)-4-Amino-5-oxopentanoate:NADP+ 5-oxidoreductase (rxn02990_c0), EC 1.2.1.41
   NADPH + L-Glutamyl 1-phosphate -> Phosphate + NADP + L-Glutamate1-semialdehyde  (cytosol)
   Genes: QQR29628_1

Genes: QQR29629_1, QQR29628_1